# Cardiolipin Biosynthesis CL(12:0/18:1(9Z)/20:1(11Z)/22:1(11Z)) (PW008028)

Organism: Saccharomyces cerevisiae S288C
Source: YMDB

## Metabolites
Coenzyme A; Glycerol 3-phosphate; Pyrophosphate; LPA(16:0/0:0); Cytidine triphosphate; Palmityl-CoA; Dihydroxyacetone phosphate; Cytidine monophosphate; NADPH; NADP; hexadec-2-enoyl-CoA; palmitoyl-CoA; hydron; water; phosphate; PA(16:0/16:1(9Z)); CL(12:0/18:1(9Z)/20:1(11Z)/22:1(11Z)); 1-MLCL(0:0/16:0/16:0/16:0); 2-MLCL(16:0/16:0/16:0/0:0); CDP-DG(12:0/18:1(9Z)); CDP-DG(16:0/16:0); PA(12:0/18:1(9Z)); PGP(12:0/18:1(9Z)); PG(12:0/18:1(9Z)); Glycerone phosphate